Valine, leucine and isoleucine degradation in Gardnerella vaginalis
Subsystem of 2702.333 (emmamglass/bacterialvaginosis_interactions), a genome-scale metabolic model of Gardnerella vaginalis. It holds 4 reactions and 3 genes.
The model file names no subsystems; reactions are grouped by the subsystem or pathway that their identifiers have in BiGG, VMH, KEGG or MetaCyc, so a group may be only a fragment of its pathway.
Identifiers like gva:HMPREF0424_0858 are KEGG genes, often of other species, which seem to stand in for this genome's matching genes.

1. Valine Transaminase (rxn38055_c), EC 2.6.1.42, 2.6.1.6
   2-Oxoglutarate + L-Valine <-> L-Glutamate + 3-Methyl-2-oxobutanoate  (cytosol)
   Genes: gva:HMPREF0424_0858

2. Isoleucine Transaminase (rxn38053_c), EC 2.6.1.42
   L-Isoleucine + 2-Oxoglutarate <-> 3MOP + L-Glutamate  (cytosol)
   Genes: gva:HMPREF0424_0858

3. BRANCHED-CHAINAMINOTRANSFERLEU-RXN (rxn38054_c), EC 2.6.1.42, 2.6.1.6, 2.6.1.67
   L-Leucine + 2-Oxoglutarate <-> 4MOP + L-Glutamate  (cytosol)
   Genes: gva:HMPREF0424_0858

4. Propionyl-Coa Carboxylase (rxn20619_c), EC 6.4.1.3
   ATP + Propionyl-CoA + H2CO3 -> D-methylmalonyl-CoA + ADP + Phosphate + H+  (cytosol)
   Genes: gvh:HMPREF9231_0304 or gva:HMPREF0424_1199

Genes: gva:HMPREF0424_0858, gvh:HMPREF9231_0304, gva:HMPREF0424_1199